A KEGG organism pathway
Organism: Polynucleobacter sp. SHI8 (Prokaryotes > Bacteria > Betaproteobacteria > Polynucleobacter)
Derived from the reference map by orthology, which does not show that the pathway is active here.
Only part of this genome's gene assignments is listed here.

[Reaction sequence 1]
1) D-Fructose 6-phosphate => D-Glucosamine 6-phosphate. L-Glutamine + D-Fructose 6-phosphate <=> L-Glutamate + D-Glucosamine 6-phosphate (R00768, EC 2.6.1.16). Catalysed by glutamine---fructose-6-phosphate transaminase (isomerizing): glmS-2 (PSHI8_22850).
2) D-Glucosamine 6-phosphate <=> alpha-D-Glucosamine 1-phosphate. alpha-D-Glucosamine 1-phosphate <=> D-Glucosamine 6-phosphate (R02060, EC 5.4.2.10). Catalysed by phosphoglucosamine mutase: glmM (PSHI8_06840).
3) alpha-D-Glucosamine 1-phosphate => N-Acetyl-alpha-D-glucosamine 1-phosphate. Acetyl-CoA + alpha-D-Glucosamine 1-phosphate <=> CoA + N-Acetyl-alpha-D-glucosamine 1-phosphate (R05332, EC 2.3.1.157). Catalysed by bifunctional UDP-N-acetylglucosamine pyrophosphorylase / glucosamine-1-phosphate N-acetyltransferase: glmU (PSHI8_22860).
4) N-Acetyl-alpha-D-glucosamine 1-phosphate => UDP-N-acetyl-alpha-D-glucosamine. UTP + N-Acetyl-alpha-D-glucosamine 1-phosphate <=> Diphosphate + UDP-N-acetyl-alpha-D-glucosamine (R00416, EC 2.7.7.23). Catalysed by bifunctional UDP-N-acetylglucosamine pyrophosphorylase / glucosamine-1-phosphate N-acetyltransferase: glmU.
5) UDP-N-acetyl-alpha-D-glucosamine => UDP-N-acetyl-3-(1-carboxyvinyl)-D-glucosamine. Phosphoenolpyruvate + UDP-N-acetyl-alpha-D-glucosamine <=> UDP-N-acetyl-3-(1-carboxyvinyl)-D-glucosamine + Orthophosphate (R00660, EC 2.5.1.7). Catalysed by UDP-N-acetylglucosamine 1-carboxyvinyltransferase: murA (PSHI8_01110).
6) UDP-N-acetyl-3-(1-carboxyvinyl)-D-glucosamine => UDP-N-acetylmuramate. UDP-N-acetylmuramate + NAD+ <=> UDP-N-acetyl-3-(1-carboxyvinyl)-D-glucosamine + NADH + H+ (R03191, EC 1.3.1.98). Catalysed by UDP-N-acetylmuramate dehydrogenase: murB (PSHI8_03430). Alternatively: UDP-N-acetylmuramate + NADP+ <=> UDP-N-acetyl-3-(1-carboxyvinyl)-D-glucosamine + NADPH + H+ (R03192, EC 1.3.1.98). Catalysed by UDP-N-acetylmuramate dehydrogenase: murB.

[Reaction sequence 2]
1) D-Fructose 6-phosphate <=> D-Mannose 6-phosphate. D-Mannose 6-phosphate <=> D-Fructose 6-phosphate (R00772, EC 5.3.1.8). Catalysed by mannose-1-phosphate guanylyltransferase / mannose-6-phosphate isomerase: wbpW (PSHI8_02750).
2) D-Mannose 6-phosphate <=> D-Mannose 1-phosphate (R01818, EC 5.4.2.8). Catalysed by phosphomannomutase / phosphoglucomutase: pgm (PSHI8_17160).
3) D-Mannose 1-phosphate <=> GDP-mannose. GTP + D-Mannose 1-phosphate <=> Diphosphate + GDP-mannose (R00885, EC 2.7.7.13). Catalysed by mannose-1-phosphate guanylyltransferase / mannose-6-phosphate isomerase: wbpW.
4) GDP-mannose => GDP-4-dehydro-6-deoxy-D-mannose. GDP-mannose <=> GDP-4-dehydro-6-deoxy-D-mannose + H2O (R00888, EC 4.2.1.47). Catalysed by GDPmannose 4,6-dehydratase: gmd (PSHI8_02880).
5) GDP-4-dehydro-6-deoxy-D-mannose => GDP-4-amino-4,6-dideoxy-alpha-D-mannose. GDP-4-amino-4,6-dideoxy-alpha-D-mannose + 2-Oxoglutarate <=> GDP-4-dehydro-6-deoxy-D-mannose + L-Glutamate (R10460, EC 2.6.1.102). Catalysed by perosamine synthetase: perA (PSHI8_02850).

[Reaction sequence 3 (genes listed for only part of it)]
1) 1,6-Anhydro-N-acetyl-beta-muramate => N-Acetylmuramic acid 6-phosphate. ATP + 1,6-Anhydro-N-acetyl-beta-muramate + H2O <=> ADP + N-Acetylmuramic acid 6-phosphate (R12755, EC 2.7.1.170). Catalysed by anhydro-N-acetylmuramic acid kinase: anmK (PSHI8_21760).
2) N-Acetylmuramic acid 6-phosphate => N-Acetylmuramate. N-Acetylmuramic acid 6-phosphate + H2O <=> N-Acetylmuramate + Orthophosphate (R11785, EC 3.1.3.105). Catalysed by N-acetyl-D-muramate 6-phosphate phosphatase: gph-1 (PSHI8_15080).
3) N-Acetylmuramate => N-Acetylmuramic acid alpha-1-phosphate. Reaction R11024.
4) N-Acetylmuramic acid alpha-1-phosphate => UDP-N-acetylmuramate. Reaction R11025.

[Further reactions]
* alpha-D-Glucose 6-phosphate <=> D-Glucose 1-phosphate. D-Glucose 1-phosphate <=> alpha-D-Glucose 6-phosphate (R00959, EC 5.4.2.2). Catalysed by phosphomannomutase / phosphoglucomutase: pgm.
* UDP-glucose => UDP-glucuronate. UDP-glucose + H2O + 2 NAD+ <=> UDP-glucuronate + 2 NADH + 2 H+ (R00286, EC 1.1.1.22). Catalysed by UDPglucose 6-dehydrogenase: udg (PSHI8_14950).
* Chitobiose => N-Acetyl-D-glucosamine. Chitobiose + H2O <=> 2 N-Acetyl-D-glucosamine (R00022, EC 3.2.1.52). Catalysed by beta-N-acetylhexosaminidase: nagZ (PSHI8_14330).
* alpha-D-Glucose 6-phosphate <=> beta-D-Fructose 6-phosphate (R02740, EC 5.3.1.9). Catalysed by glucose-6-phosphate isomerase: pgi (PSHI8_17150).
* alpha-D-Glucose 6-phosphate <=> D-Fructose 6-phosphate (R13199, EC 5.3.1.9). Catalysed by glucose-6-phosphate isomerase: pgi.
* D-Glucose 1-phosphate => dTDP-glucose. dTTP + D-Glucose 1-phosphate <=> Diphosphate + dTDP-glucose (R02328, EC 2.7.7.24). Catalysed by glucose-1-phosphate thymidylyltransferase: rmlA (PSHI8_02950).
* D-Mannose => D-Mannose 6-phosphate. Protein N(pi)-phospho-L-histidine + D-Mannose <=> Protein histidine + D-Mannose 6-phosphate (R02630, EC 2.7.1.191). Catalysed by mannose PTS system EIIA component: PSHI8_22500.

This pathway is Amino sugar and nucleotide sugar metabolism - Polynucleobacter sp. SHI8.
KEGG pathway poln00520
Class: Metabolism > Glycan biosynthesis and metabolism

[Modules complete in this genome]
* UDP-GlcNAc biosynthesis, prokaryotes, Fru-6P => UDP-GlcNAc (M00909)
* UDP-MurNAc biosynthesis, Fru-6P => UDP-MurNAc (M00995)
* GDP-D-Rha4N biosynthesis, Fru-6P => GDP-D-Rha4N (M01006)
* UDP-MurNAc biosynthesis, anhMurNAc => UDP-MurNAc (M00996)
* GDP-Man biosynthesis, Fru-6P => GDP-Man (M01000)
